A KEGG organism pathway
Organism: Rhodococcus opacus B4 (Prokaryotes > Bacteria > Actinomycetota > Rhodococcus)
The steps and any description are KEGG's general ones. This genome's genes are matched to them by orthology.

## Reaction sequence 1
1) L-Aspartate => 4-Phospho-L-aspartate. ATP + L-Aspartate <=> ADP + 4-Phospho-L-aspartate (R00480, EC 2.7.2.4). Catalysed by aspartate kinase: ask (ROP_42050).
2) 4-Phospho-L-aspartate => L-Aspartate 4-semialdehyde. L-Aspartate 4-semialdehyde + Orthophosphate + NADP+ <=> 4-Phospho-L-aspartate + NADPH + H+ (R02291, EC 1.2.1.11). Catalysed by aspartate-semialdehyde dehydrogenase: asd (ROP_42060).
3) L-Aspartate 4-semialdehyde => (2S,4S)-4-Hydroxy-2,3,4,5-tetrahydrodipicolinate. L-Aspartate 4-semialdehyde + Pyruvate <=> (2S,4S)-4-Hydroxy-2,3,4,5-tetrahydrodipicolinate + H2O (R10147, EC 4.3.3.7). Catalysed by 4-hydroxy-tetrahydrodipicolinate synthase: dapA (ROP_67330), dapA (ROP_02430), ROP_26920, ROP_23880, ROP_05400.
4) (2S,4S)-4-Hydroxy-2,3,4,5-tetrahydrodipicolinate => 2,3,4,5-Tetrahydrodipicolinate. 2,3,4,5-Tetrahydrodipicolinate + NAD+ + H2O <=> (2S,4S)-4-Hydroxy-2,3,4,5-tetrahydrodipicolinate + NADH + H+ (R04198, EC 1.17.1.8). Catalysed by 4-hydroxy-tetrahydrodipicolinate reductase: dapB (ROP_67260). Alternatively: 2,3,4,5-Tetrahydrodipicolinate + NADP+ + H2O <=> (2S,4S)-4-Hydroxy-2,3,4,5-tetrahydrodipicolinate + NADPH + H+ (R04199, EC 1.17.1.8). Catalysed by 4-hydroxy-tetrahydrodipicolinate reductase: dapB.
5) 2,3,4,5-Tetrahydrodipicolinate => N-Succinyl-2-L-amino-6-oxoheptanedioate. Succinyl-CoA + 2,3,4,5-Tetrahydrodipicolinate + H2O <=> CoA + N-Succinyl-2-L-amino-6-oxoheptanedioate (R04365, EC 2.3.1.117). Catalysed by 2,3,4,5-tetrahydropyridine-2,6-dicarboxylate N-succinyltransferase: dapD (ROP_60220).
6) N-Succinyl-2-L-amino-6-oxoheptanedioate <=> N-Succinyl-LL-2,6-diaminoheptanedioate. N-Succinyl-LL-2,6-diaminoheptanedioate + 2-Oxoglutarate <=> N-Succinyl-2-L-amino-6-oxoheptanedioate + L-Glutamate (R04475, EC 2.6.1.17). Catalysed by acetylornithine/N-succinyldiaminopimelate aminotransferase: argD (ROP_06840); N-succinyldiaminopimelate aminotransferase: ROP_50060.
7) N-Succinyl-LL-2,6-diaminoheptanedioate => LL-2,6-Diaminoheptanedioate. N-Succinyl-LL-2,6-diaminoheptanedioate + H2O <=> Succinate + LL-2,6-Diaminoheptanedioate (R02734, EC 3.5.1.18). Catalysed by succinyl-diaminopimelate desuccinylase: dapE (ROP_60240).
8) LL-2,6-Diaminoheptanedioate <=> meso-2,6-Diaminoheptanedioate (R02735, EC 5.1.1.7). Catalysed by diaminopimelate epimerase: dapF (ROP_67630).
9) meso-2,6-Diaminoheptanedioate => L-Lysine. meso-2,6-Diaminoheptanedioate <=> L-Lysine + CO2 (R00451, EC 4.1.1.20). Catalysed by diaminopimelate decarboxylase: lysA (ROP_11990).

## Further reactions
* 2-Oxoadipate <=> L-2-Aminoadipate. L-2-Aminoadipate + 2-Oxoglutarate <=> 2-Oxoadipate + L-Glutamate (R01939, EC 2.6.1.39). Catalysed by 2-aminoadipate transaminase: ROP_63240.
* meso-2,6-Diaminoheptanedioate => UDP-N-acetylmuramoyl-L-alanyl-gamma-D-glutamyl-meso-2,6-diaminopimelate. ATP + UDP-N-acetylmuramoyl-L-alanyl-D-glutamate + meso-2,6-Diaminoheptanedioate <=> ADP + Orthophosphate + UDP-N-acetylmuramoyl-L-alanyl-gamma-D-glutamyl-meso-2,6-diaminopimelate (R02788, EC 6.3.2.13). Catalysed by UDP-N-acetylmuramoyl-L-alanyl-D-glutamate--2,6-diaminopimelate ligase: ROP_09880, murE (ROP_08210).
* UDP-N-acetylmuramoyl-L-alanyl-gamma-D-glutamyl-meso-2,6-diaminopimelate => UDP-N-acetylmuramoyl-L-alanyl-D-glutamyl-6-carboxy-L-lysyl-D-alanyl-D-alanine. ATP + UDP-N-acetylmuramoyl-L-alanyl-gamma-D-glutamyl-meso-2,6-diaminopimelate + D-Alanyl-D-alanine <=> ADP + Orthophosphate + UDP-N-acetylmuramoyl-L-alanyl-D-glutamyl-6-carboxy-L-lysyl-D-alanyl-D-alanine (R04617, EC 6.3.2.10). Catalysed by UDP-N-acetylmuramoyl-tripeptide--D-alanyl-D-alanine ligase: murF (ROP_08200).
* L-Homoserine <=> L-Aspartate 4-semialdehyde. L-Homoserine + NAD+ <=> L-Aspartate 4-semialdehyde + NADH + H+ (R01773, EC 1.1.1.3). Catalysed by homoserine dehydrogenase: hom (ROP_11980).
* L-Homoserine <=> L-Aspartate 4-semialdehyde. L-Homoserine + NADP+ <=> L-Aspartate 4-semialdehyde + NADPH + H+ (R01775, EC 1.1.1.3). Catalysed by homoserine dehydrogenase: hom.

This pathway is Lysine biosynthesis - Rhodococcus opacus B4.
KEGG pathway rop00300
Class: Metabolism > Amino acid metabolism

## Modules complete in this genome
* Lysine biosynthesis, succinyl-DAP pathway, aspartate => lysine (M00016)
